De Novo Triacylglycerol Biosynthesis TG(i-20:0/21:0/a-15:0) (PW165602)

Organism: Bos taurus
Category: Metabolic
Propagated by homology from PW041045

Description
A triglyceride (TG, triacylglycerol, TAG, or triacylglyceride) is an ester derived from glycerol and three fatty acids. Triglycerides are the main constituents of body fat in humans and other animals, as well as vegetable fat. They are also present in the blood to enable the bidirectional transference of adipose fat and blood glucose from the liver, and are a major component of human skin oils. (Wikipedia) De novo biosynthesis of triglycerides is also known as the phosphatidic acid pathway, and it is mainly associated with the liver and adipose tissue. All membrane-localized enzymes are coloured dark green in the image. First, dihydroxyacetone phosphate (or glycerone phosphate) from glycolysis is used by the cytosolic enzyme glycerol-3-phosphate dehydrogenase [NAD(+)] to synthesize sn-glycerol 3-phosphate. Second, the mitochondrial outer membrane enzyme glycerol-3-phosphate acyltransferase esterifies an acyl-group to the sn-1 position of sn-glycerol 3-phosphate to form 1-acyl-sn-glycerol 3-phosphate (lysophosphatidic acid or LPA). The next three steps are localized to the endoplasmic reticulum membrane. The enzyme 1-acyl-sn-glycerol-3-phosphate acyltransferase converts LPA into phosphatidic acid (1,2-diacyl-sn-glycerol 3-phosphate) by esterifying an acyl-group to the sn-2 position of the glycerol backbone. Next, magnesium-dependent phosphatidate phosphatase catalyzes the conversion of phosphatidic acid into diacylglycerol. Last, the enzyme diacylglycerol O-acyltransferase synthesizes triacylglycerol from diacylglycerol and a fatty acyl-CoA.

Proteins
Glycerol-3-phosphate dehydrogenase [NAD(+)], cytoplasmic (GPD1, Q5EA88)

Metabolites
Anteisopentadecanoyl-CoA; Coenzyme A; DG(i-20:0/21:0/0:0); Dihydroxyacetone phosphate; Glycerol 3-phosphate; Heneicosanoyl-CoA; Hydrogen Ion; Isoeicosanoyl-CoA; LysoPA(i-20:0/0:0); NAD; NADH; PA(i-20:0/21:0); Phosphate; TG(i-20:0/21:0/a-15:0); Water

Reactions among these elements
1. Dihydroxyacetone phosphate + NADH => Glycerol 3-phosphate + NAD; catalysed by Glycerol-3-phosphate dehydrogenase [NAD(+)], cytoplasmic (GPD1)
2. Isoeicosanoyl-CoA + Glycerol 3-phosphate => Coenzyme A + LysoPA(i-20:0/0:0); catalysed by Glycerol-3-phosphate acyltransferase (GNPAT)
3. LysoPA(i-20:0/0:0) + Heneicosanoyl-CoA => Coenzyme A + PA(i-20:0/21:0); catalysed by 1-Acyl-sn-glycerol-3-phosphate acyltransferase
4. PA(i-20:0/21:0) + Water => DG(i-20:0/21:0/0:0) + Phosphate; catalysed by Phosphatidate phosphatase
5. DG(i-20:0/21:0/0:0) + Anteisopentadecanoyl-CoA => TG(i-20:0/21:0/a-15:0) + Coenzyme A; catalysed by Diacylglycerol O-acyltransferase